Metabolism of xenobiotics by cytochrome P450 in Aliarcobacter butzleri RM4018
Subsystem of 367737.6 (emmamglass/PATHGENN), a genome-scale metabolic model of Aliarcobacter butzleri RM4018. It holds 5 reactions and 2 genes.
The model file names no subsystems; reactions are grouped by the subsystem or pathway that their identifiers have in BiGG, VMH, KEGG or MetaCyc, so a group may be only a fragment of its pathway.
Identifiers like bthv:CQJ30_07260 are KEGG genes, often of other species, which seem to stand in for this genome's matching genes.

reaction | equation | compartment | EC | gene rule | PMID
rxn32682_c: Trichloroethanol:NAD+ oxidoreductase | Chloral hydrate + NADH + H+ <-> Trichloroethanol + H2O + NAD | cytosol | 1.1.1.1 | bthv:CQJ30_07260 | -
rxn16252_c: R09415 | 6-[2,3-Dihydroxy-1-(hydroxymethyl)propyl]-1,2-dihydro-7-hydroxy-9-methoxy-cyclopenta[c][1]benzopyran-3,4-dione -> 2 H+ + alpha-(1,2-Dihydroxyethyl)-1,2,3,4-tetrahydro-7-hydroxy-9-methoxy-3,4-dioxocyclopenta[c][1]benzopyran-6-acetaldehyde | cytosol | - | mbj:KQ51_00727 | -
rxn16250_c: R09413 | alpha-(1,2-Dihydroxyethyl)-1,2,3,4-tetrahydro-7-hydroxy-9-methoxy-3,4-dioxocyclopenta[c][1]benzopyran-6-acetaldehyde -> 2 H+ + Aflatoxin B1 dialdehyde | cytosol | - | mbj:KQ51_00727 | -
rxn16251_c: R09414 | 6-[2,3-Dihydroxy-1-(hydroxymethyl)propyl]-1,2-dihydro-7-hydroxy-9-methoxy-cyclopenta[c][1]benzopyran-3,4-dione -> 2 H+ + 1,2,3,4-Tetrahydro-alpha,7-dihydroxy-beta-(hydroxymethyl)-9-methoxy-3,4-dioxocyclopenta[c][1]benzopyran-6-propanal | cytosol | - | mbj:KQ51_00727 | -
rxn16249_c: R09412 | 1,2,3,4-Tetrahydro-alpha,7-dihydroxy-beta-(hydroxymethyl)-9-methoxy-3,4-dioxocyclopenta[c][1]benzopyran-6-propanal -> Aflatoxin B1 dialdehyde + 2 H+ | cytosol | - | mbj:KQ51_00727 | -